EMBL GEMs Caulobacter crescentus NA1000: Aromatic Compound degradation
Organism: Caulobacter crescentus NA1000
11 reactions and 5 genes.
The model file names no subsystems; reactions are grouped by the subsystem or pathway that their identifiers have in BiGG, VMH, KEGG or MetaCyc, so a group may be only a fragment of its pathway.

1. 3-hydroxypimeloyl-CoA dehydrogenase, EC 1.1.1.35
   Nicotinamide adenine dinucleotide + 3-Hydroxypimelyl-CoA <-> H+ + Nicotinamide adenine dinucleotide - reduced + 3-Oxopimeloyl-CoA  (cytosol)
   Genes: CCNA_00752

2. Oxopimelylcoa:glutarylcoa acyltransferase, EC 2.3.1.16
   Coenzyme A + 3-Oxopimeloyl-CoA <-> Acetyl-CoA + 5 H+ + Glutaryl-CoA  (cytosol)
   Genes: CCNA_00820

3. Benzoylsuccinyl-CoA thiolase
   Coenzyme A + 4 H+ + O-Succinylbenzoyl-CoA <-> Succinyl-CoA + Benzoyl-CoA  (cytosol)

4. BenzoylCoA reductase (Ech associated, periplasm) 6 protons
   6 H+ [periplasm] + Benzoyl-CoA [cytosol] + Ferredoxin (reduced form 4:2) [cytosol] <-> 4 H+ [cytosol] + Cyclohexa-1,5-dienecarbonyl-CoA [cytosol] + Ferredoxin (oxidized form 4:2) [cytosol]

5. Cyclohexa-1,5-dienecarbonyl-CoA hydro-lyase, EC 4.2.1.100
   H2O + Cyclohexa-1,5-dienecarbonyl-CoA <-> 6-Hydroxycyclohex-1-ene-1-carboxyl-CoA  (cytosol)

6. 6-hydroxycyclohex-1-ene-1-carbonyl CoA dehydrogenase, EC 1.1.1.368
   Nicotinamide adenine dinucleotide + 6-Hydroxycyclohex-1-ene-1-carboxyl-CoA <-> 5 H+ + Nicotinamide adenine dinucleotide - reduced + 6-oxocyclohex-1-ene-1-carboxyl-CoA  (cytosol)

7. Benzyl alcohol dehydrogenase, EC 1.1.1.90
   Nicotinamide adenine dinucleotide + Benzyl alcohol <-> H+ + Nicotinamide adenine dinucleotide - reduced + Benzaldehyde  (cytosol)
   Genes: CCNA_02479

8. Benzaldehyde dehydrogenase, EC 1.2.1.29
   H2O + Nicotinamide adenine dinucleotide + Benzaldehyde -> 2 H+ + Nicotinamide adenine dinucleotide - reduced + Benzoate  (cytosol)
   Genes: CCNA_02480

9. P-cresol transport vis diffusion (extra-organism to periplasm)
   P-Cresol [periplasm] <-> P-Cresol [extracellular space]

10. 6-oxo-cyclohex-1-ene-carbonyl-CoA hydrolase, EC 3.7.1.21
   3-Hydroxypimelyl-CoA -> 4 H+ + 2 H2O + 6-oxocyclohex-1-ene-1-carboxyl-CoA  (cytosol)

11. VNDH 2, EC 1.2.1.64
   H2O + Nicotinamide adenine dinucleotide + 4-Hydroxybenzaldehyde -> 4-Hydroxybenzoate + 2 H+ + Nicotinamide adenine dinucleotide - reduced  (cytosol)
   Genes: CCNA_02485